Carbon fixation pathways in prokaryotes in Nocardia brasiliensis
Subsystem of 37326.9 (emmamglass/ProbioticsAndWomensHealth), a genome-scale metabolic model of Nocardia brasiliensis. It holds 3 reactions and 11 genes.
The model file names no subsystems; reactions are grouped by the subsystem or pathway that their identifiers have in BiGG, VMH, KEGG or MetaCyc, so a group may be only a fragment of its pathway.
Identifiers like doe:DENOEST_2465 are KEGG genes, often of other species, which seem to stand in for this genome's matching genes.

1. Propanoyl-Coa:Nadp+ 2-Oxidoreductase, Nucleus, EC 1.3.1.-, 1.3.1.84
   NADP + Propionyl-CoA <-> NADPH + H+ + Acrylyl-CoA  (cytosol)
   Genes: doe:DENOEST_2465 or pdx:Psed_3739 or mbd:MEBOL_000911 or niy:FQ775_13560 or nbr:O3I_041815 or pses:PSCI_5565 or sur:STAUR_8160 or cfus:CYFUS_007357 or pfs:PFLU_2204

2. (3S)-citramalyl-CoA hydro-lyase (mesaconyl-C4-CoA-forming), EC 4.2.1.153
   (E)-3-carboxybut-2-enoyl-CoA + H2O <-> L-Citramalyl-CoA  (cytosol)
   Genes: mva:Mvan_0531

3. Succinyl-Coa:Malate Coa-Transferase, EC 2.8.3.-, 2.8.3.22
   Succinyl-CoA + L-Malate <-> Malyl-CoA + Succinate  (cytosol)
   Genes: rrs:RoseRS_4175

Genes: doe:DENOEST_2465, pdx:Psed_3739, mbd:MEBOL_000911, niy:FQ775_13560, nbr:O3I_041815, pses:PSCI_5565, sur:STAUR_8160, cfus:CYFUS_007357, pfs:PFLU_2204, mva:Mvan_0531, rrs:RoseRS_4175